Path2Models BMID000000141221: Phosphonate and phosphinate metabolism
Organism: Pectobacterium carotovorum subsp. carotovorum (strain PC1)
7 reactions and 16 genes.
The model assigns no subsystems; reactions are grouped by the KEGG pathway of their KEGG reaction, so a group may be only a fragment of its pathway. Arrows are two-way because the pipeline did not curate directions.

reaction | equation | compartment | EC | gene rule | PMID
phosphoenolpyruvate 2,3-phosphonomutase | H(+) + phosphoenolpyruvate <-> 3-phosphonatopyruvate | intracellular | 5.4.2.9 | PC1_0476 | -
3-phosphonopyruvate carboxy-lyase | H(+) + CO(2) + phosphonoacetaldehyde <-> 2 H(+) + 3-phosphonatopyruvate | intracellular | 4.1.1.82 | PC1_0477 | -
Phosphonoacetate phosphonohydrolase | H2O + hydrogen phosphonatoacetate(2-) <-> H(+) + acetate + phosphate | intracellular | 3.11.1.2 | PC1_0976 | -
RXN0-6732.c | H(+) + methylphosphonate + ATP <-> alpha-D-ribose 1-methylphosphonate 5-triphosphate + adenine | intracellular | 2.7.8.37 | PC1_0479 or PC1_0480 or PC1_0481 or PC1_0484 or PC1_0887 or PC1_0888 or PC1_0889 or PC1_0892 | -
RXN0-6733.c | 2 H(+) + diphosphate(3-) + alpha-D-ribose 1-methylphosphonate 5-phosphate <-> alpha-D-ribose 1-methylphosphonate 5-triphosphate + H2O | intracellular | 3.6.1.63 | PC1_0485 or PC1_0893 | -
alpha-D-Ribose 1-methylphosphonate 5-phosphate <=> alpha-D-Ribose-1,2-cyclic-phosphate-5-phosphate + Methane | alpha-D-ribose 1-methylphosphonate 5-phosphate <-> kegg_C20440 + methane | intracellular | 4.7.1.1 | PC1_0482 or PC1_0890 | -
alpha-D-Ribose-1,2-cyclic-phosphate-5-phosphate + H2O <=> D-Ribose 1,5-bisphosphate | kegg_C20440 + H2O <-> alpha-D-ribose 1,5-bisphosphate | intracellular | 3.1.4.55 | PC1_0487 | -

Genes: PC1_0476, PC1_0477, PC1_0976, PC1_0479, PC1_0480, PC1_0481, PC1_0484, PC1_0887, PC1_0888, PC1_0889, PC1_0892, PC1_0485, PC1_0893, PC1_0482, PC1_0890, PC1_0487